Pyrimidine metabolism in Levilactobacillus brevis
Subsystem of Lactobacillus brevis WK12 (Tjmoutinho/Lactobacillus), a genome-scale metabolic model of Levilactobacillus brevis. It holds 49 reactions and 36 genes.
The model file names no subsystems; reactions are grouped by the subsystem or pathway that their identifiers have in BiGG, VMH, KEGG or MetaCyc, so a group may be only a fragment of its pathway.

1. ATP:CMP phosphotransferase (rxn00364_c), EC 2.7.4.14, 2.7.4.25
   ATP + CMP + H+ <-> ADP + CDP  (cytosol)
   Genes: 1580__SBML_DOT1SBML_DOT__peg_._1015

2. 2'-Deoxycytidine diphosphate:oxidized-thioredoxin 2'-oxidoreductase (rxn06076_c), EC 1.17.4.1
   CDP + trdrd -> H2O + dCDP + trdox  (cytosol)
   Genes: 1580__SBML_DOT1SBML_DOT__peg_._363 and 1580__SBML_DOT1SBML_DOT__peg_._839 and 1580__SBML_DOT1SBML_DOT__peg_._840

3. ATP:dCDP phosphotransferase (rxn01673_c), EC 2.7.4.6
   ATP + dCDP <-> ADP + dCTP  (cytosol)
   Genes: 1580__SBML_DOT1SBML_DOT__peg_._1673

4. dCTP aminohydrolase (dUMP-forming) (rxn05059_c), EC 3.5.4.30
   2 H2O + dCTP <-> PPi + NH3 + H+ + dUMP  (cytosol)
   Genes: 1580__SBML_DOT1SBML_DOT__peg_._538

5. ATP:deoxyuridine 5'-phosphotransferase (rxn01518_c), EC 2.7.1.21
   ATP + Deoxyuridine <-> ADP + H+ + dUMP  (cytosol)
   Genes: 1580__SBML_DOT1SBML_DOT__peg_._1526

6. ATP:dUMP phosphotransferase (rxn01517_c), EC 2.7.4.4, 2.7.4.9
   ATP + H+ + dUMP <-> ADP + dUDP  (cytosol)
   Genes: 1580__SBML_DOT1SBML_DOT__peg_._1235

7. ATP:dUDP phosphotransferase (rxn01678_c), EC 2.7.4.6
   ATP + dUDP <-> ADP + dUTP  (cytosol)
   Genes: 1580__SBML_DOT1SBML_DOT__peg_._1673

8. dUTP nucleotidohydrolase (rxn01519_c), EC 3.6.1.19, 3.6.1.23
   H2O + dUTP -> PPi + 2 H+ + dUMP  (cytosol)
   Genes: 1580__SBML_DOT1SBML_DOT__peg_._821

9. 2'-Deoxyuridine 5'-monophosphate phosphohydrolase (rxn01521_c), EC 3.1.3.5
   H2O + dUMP -> Phosphate + Deoxyuridine  (cytosol)
   Genes: 1580__SBML_DOT1SBML_DOT__peg_._67

10. deoxyuridine:orthophosphate 2-deoxy-D-ribosyltransferase (rxn01799_c), EC 2.4.2.1, 2.4.2.23, 2.4.2.3
   Phosphate + Deoxyuridine <-> Uracil + deoxyribose-1-phosphate  (cytosol)
   Genes: 1580__SBML_DOT1SBML_DOT__peg_._1877 or 1580__SBML_DOT1SBML_DOT__peg_._1875

11. uracil hydro-lyase (adding D-ribose 5-phosphate;pseudouridine-5'-phosphate-forming) (rxn00776_c), EC 3.2.-.-, 4.2.1.70
   Uracil + ribose-5-phosphate -> H2O + Pseudouridine 5'-phosphate  (cytosol)
   Genes: (1580__SBML_DOT1SBML_DOT__peg_._1009 or 1580__SBML_DOT1SBML_DOT__peg_._1320) and 1580__SBML_DOT1SBML_DOT__peg_._1071

12. UMP:diphosphate phospho-alpha-D-ribosyltransferase (rxn00711_c), EC 2.4.2.9
   Uracil + PRPP -> PPi + H+ + UMP  (cytosol)
   Genes: 1580__SBML_DOT1SBML_DOT__peg_._1070 and 1580__SBML_DOT1SBML_DOT__peg_._1521

13. Uridine 5'-monophosphate phosphohydrolase (rxn00708_c), EC 3.1.3.5
   H2O + UMP -> Phosphate + Uridine  (cytosol)
   Genes: 1580__SBML_DOT1SBML_DOT__peg_._67

14. Uridine:phosphate alpha-D-ribosyltransferase (rxn01366_c), EC 2.4.2.2, 2.4.2.3
   Phosphate + Uridine <-> Uracil + Ribose 1-phosphate  (cytosol)
   Genes: 1580__SBML_DOT1SBML_DOT__peg_._1875

15. Cytidine:orthophosphate alpha-D-ribosyltransferase (rxn01648_c), EC 2.4.2.2
   Phosphate + Cytidine <-> Cytosine + Ribose 1-phosphate  (cytosol)
   Genes: 1580__SBML_DOT1SBML_DOT__peg_._1875

16. Cytosine aminohydrolase (rxn00717_c), EC 3.5.4.1
   H2O + H+ + Cytosine -> NH3 + Uracil  (cytosol)
   Genes: 1580__SBML_DOT1SBML_DOT__peg_._2197

17. GTP:uridine 5'-phosphotransferase (rxn00713_c), EC 2.7.1.48
   GTP + Uridine <-> GDP + H+ + UMP  (cytosol)
   Genes: 1580__SBML_DOT1SBML_DOT__peg_._1271

18. ATP:UMP phosphotransferase (rxn00119_c), EC 2.7.4.14, 2.7.4.22, 2.7.4.4
   ATP + H+ + UMP <-> ADP + UDP  (cytosol)
   Genes: 1580__SBML_DOT1SBML_DOT__peg_._1949 or 1580__SBML_DOT1SBML_DOT__peg_._1235

19. ATP:uridine 5'-phosphotransferase (rxn00709_c), EC 2.7.1.48
   ATP + Uridine <-> ADP + H+ + UMP  (cytosol)
   Genes: 1580__SBML_DOT1SBML_DOT__peg_._1271

20. ITP:uridine 5'-phosphotransferase (rxn00715_c), EC 2.7.1.48
   ITP + Uridine <-> H+ + IDP + UMP  (cytosol)
   Genes: 1580__SBML_DOT1SBML_DOT__peg_._1271

21. ITP:cytidine 5'-phosphotransferase (rxn00707_c), EC 2.7.1.48
   ITP + Cytidine <-> CMP + H+ + IDP  (cytosol)
   Genes: 1580__SBML_DOT1SBML_DOT__peg_._1015

22. 5,10-Methylenetetrahydrofolate:dUMP C-methyltransferase (rxn01520_c), EC 2.1.1.45
   5-10-Methylenetetrahydrofolate + dUMP -> dTMP + Dihydrofolate  (cytosol)
   Genes: 1580__SBML_DOT1SBML_DOT__peg_._1024

23. Thymidylate 5'-phosphohydrolase (rxn01145_c), EC 3.1.3.35, 3.1.3.5
   H2O + dTMP -> Phosphate + Thymidine  (cytosol)
   Genes: 1580__SBML_DOT1SBML_DOT__peg_._67

24. ATP:thymidine 5'-phosphotransferase (rxn01143_c), EC 2.7.1.21
   ATP + Thymidine <-> ADP + H+ + dTMP  (cytosol)
   Genes: 1580__SBML_DOT1SBML_DOT__peg_._1526

25. ATP:dTMP phosphotransferase (rxn01513_c), EC 2.7.4.12, 2.7.4.13, 2.7.4.9
   ATP + H+ + dTMP <-> ADP + dTDP  (cytosol)
   Genes: 1580__SBML_DOT1SBML_DOT__peg_._849

26. ATP:dTDP phosphotransferase (rxn01512_c), EC 2.7.4.6
   ATP + dTDP <-> ADP + TTP  (cytosol)
   Genes: 1580__SBML_DOT1SBML_DOT__peg_._1673

27. ATP:dCMP phosphotransferase (rxn01219_c), EC 2.7.4.14, 2.7.4.25
   ATP + H+ + dCMP <-> ADP + dCDP  (cytosol)
   Genes: 1580__SBML_DOT1SBML_DOT__peg_._1015

28. NADPH:oxidized-thioredoxin oxidoreductase (rxn05289_c), EC 1.6.4.5, 1.8.1.9
   NADPH + H+ + trdox <-> NADP + trdrd  (cytosol)
   Genes: 1580__SBML_DOT1SBML_DOT__peg_._2083 or 1580__SBML_DOT1SBML_DOT__peg_._296 or 1580__SBML_DOT1SBML_DOT__peg_._889

29. 2'-Deoxyuridine 5'-diphosphate:oxidized-thioredoxin 2'-oxidoreductase (rxn06075_c), EC 1.17.4.1
   UDP + trdrd -> H2O + dUDP + trdox  (cytosol)
   Genes: 1580__SBML_DOT1SBML_DOT__peg_._363 and 1580__SBML_DOT1SBML_DOT__peg_._839 and 1580__SBML_DOT1SBML_DOT__peg_._840

30. ATP:CDP phosphotransferase (rxn00409_c), EC 2.7.4.6
   ATP + CDP <-> ADP + CTP  (cytosol)
   Genes: 1580__SBML_DOT1SBML_DOT__peg_._1673

31. UTP:ammonia ligase(ADP-forming) (rxn00410_c), EC 6.3.4.2
   ATP + NH3 + UTP <-> ADP + Phosphate + CTP + 2 H+  (cytosol)
   Genes: 1580__SBML_DOT1SBML_DOT__peg_._741

32. 2'-Deoxycytidine 5'-monophosphate phosphohydrolase (rxn01218_c), EC 3.1.3.-, 3.1.3.5
   H2O + dCMP -> Phosphate + Deoxycytidine  (cytosol)
   Genes: 1580__SBML_DOT1SBML_DOT__peg_._67

33. Deoxycytidine aminohydrolase (rxn01800_c), EC 3.5.4.14, 3.5.4.5
   H2O + H+ + Deoxycytidine -> NH3 + Deoxyuridine  (cytosol)
   Genes: 1580__SBML_DOT1SBML_DOT__peg_._538 or 1580__SBML_DOT1SBML_DOT__peg_._1244

34. dCMP aminohydrolase (rxn01217_c), EC 3.5.4.12
   H2O + H+ + dCMP -> NH3 + dUMP  (cytosol)
   Genes: 1580__SBML_DOT1SBML_DOT__peg_._1701

35. Orotidine-5'-phosphate:diphosphate phospho-alpha-D-ribosyl-transferase (rxn01362_c), EC 2.4.2.10
   PRPP + Orotate -> PPi + H+ + Orotidylic acid  (cytosol)
   Genes: 1580__SBML_DOT1SBML_DOT__peg_._2501

36. orotidine-5'-phosphate carboxy-lyase (UMP-forming) (rxn00710_c), EC 4.1.1.23
   H+ + Orotidylic acid -> CO2 + UMP  (cytosol)
   Genes: 1580__SBML_DOT1SBML_DOT__peg_._2502 or 1580__SBML_DOT1SBML_DOT__peg_._2503

37. 2',3'-Cyclic CMP 3'-nucleotidohydrolase (rxn02762_c), EC 3.1.4.16
   H2O + 2',3'-Cyclic CMP -> H+ + 3'-CMP  (cytosol)
   Genes: 1580__SBML_DOT1SBML_DOT__peg_._2410

38. Cytidine-5'-monophosphate phosphohydrolase (rxn00363_c), EC 3.1.3.5, 3.1.3.91
   H2O + CMP -> Phosphate + Cytidine  (cytosol)
   Genes: 1580__SBML_DOT1SBML_DOT__peg_._67

39. GTP:cytidine 5'-phosphotransferase (rxn00369_c), EC 2.7.1.-, 2.7.1.48
   GTP + Cytidine <-> GDP + CMP + H+  (cytosol)
   Genes: 1580__SBML_DOT1SBML_DOT__peg_._1271

40. ATP:cytidine 5'-phosphotransferase (rxn00365_c), EC 2.7.1.-, 2.7.1.213, 2.7.1.48
   ATP + Cytidine <-> ADP + CMP + H+  (cytosol)
   Genes: 1580__SBML_DOT1SBML_DOT__peg_._1271

41. UTP:cytidine 5'-phosphotransferase (rxn00368_c), EC 2.7.1.48
   UTP + Cytidine <-> UDP + CMP + H+  (cytosol)
   Genes: 1580__SBML_DOT1SBML_DOT__peg_._1271

42. Cytidine aminohydrolase (rxn01368_c), EC 3.5.4.5
   H2O + H+ + Cytidine -> NH3 + Uridine  (cytosol)
   Genes: 1580__SBML_DOT1SBML_DOT__peg_._538 or 1580__SBML_DOT1SBML_DOT__peg_._1244

43. 2',3'-Cyclic UMP 3'-nucleotidohydrolase (rxn02522_c), EC 3.1.4.16
   H2O + 2',3'-Cyclic UMP -> H+ + 3'-UMP  (cytosol)
   Genes: 1580__SBML_DOT1SBML_DOT__peg_._2410

44. 5-Methylcytosine aminohydrolase (rxn01025_c), EC 3.5.4.1
   H2O + H+ + 5-Methylcytosine -> NH3 + Thymine  (cytosol)
   Genes: 1580__SBML_DOT1SBML_DOT__peg_._2197

45. P1,P4-bis(5'-uridyl)-tetraphosphate uridylohydrolase (rxn00714_c), EC 3.6.1.17
   H2O + UppppU -> UTP + H+ + UMP  (cytosol)
   Genes: 1580__SBML_DOT1SBML_DOT__peg_._1084

46. UTP:L-glutamine amido-ligase (ADP-forming) (rxn00412_c), EC 6.3.4.2
   H2O + ATP + L-Glutamine + UTP -> ADP + Phosphate + L-Glutamate + CTP + 2 H+  (cytosol)
   Genes: 1580__SBML_DOT1SBML_DOT__peg_._741

47. ATP:UDP phosphotransferase (rxn00117_c), EC 2.7.4.6
   ATP + UDP <-> ADP + UTP  (cytosol)
   Genes: 1580__SBML_DOT1SBML_DOT__peg_._1673

48. hydrogen-carbonate:L-glutamine amido-ligase (ADP-forming, carbamate-phosphorylating) (rxn00414_c), EC 6.3.5.5
   H2O + 2 ATP + L-Glutamine + H2CO3 -> 2 ADP + Phosphate + L-Glutamate + 2 H+ + Carbamoylphosphate  (cytosol)
   Genes: 1580__SBML_DOT1SBML_DOT__peg_._1068 and 1580__SBML_DOT1SBML_DOT__peg_._1069

49. Carbamoyl-phosphate:L-aspartate carbamoyltransferase (rxn01018_c), EC 2.1.3.2
   L-Aspartate + Carbamoylphosphate -> Phosphate + H+ + N-Carbamoyl-L-aspartate  (cytosol)
   Genes: 1580__SBML_DOT1SBML_DOT__peg_._2485